# Metabolic pathways - Geovibrio thiophilus (part 3 of 5)
KEGG pathway gtl01100
Organism: Geovibrio thiophilus (Prokaryotes > Bacteria > Deferribacterota > Geovibrio)
Derived from the reference map by orthology, which does not show that the pathway is active here.

Histidine biosynthesis, PRPP => histidine (module M00026, partly present):
4) 5-(5-Phospho-D-ribosylaminoformimino)-1-(5-phosphoribosyl)-imidazole-4-carboxamide <=> N-(5'-Phospho-D-1'-ribulosylformimino)-5-amino-1-(5''-phospho-D-ribosyl)-4-imidazolecarboxamide (R04640, EC 5.3.1.16). Catalysed by phosphoribosylformimino-5-aminoimidazole carboxamide ribotide isomerase: hisA (EP073_00625).
5) N-(5'-Phospho-D-1'-ribulosylformimino)-5-amino-1-(5''-phospho-D-ribosyl)-4-imidazolecarboxamide <=> D-erythro-1-(Imidazol-4-yl)glycerol 3-phosphate. N-(5'-Phospho-D-1'-ribulosylformimino)-5-amino-1-(5''-phospho-D-ribosyl)-4-imidazolecarboxamide + L-Glutamine <=> D-erythro-1-(Imidazol-4-yl)glycerol 3-phosphate + 1-(5'-Phosphoribosyl)-5-amino-4-imidazolecarboxamide + L-Glutamate (R04558, EC 4.3.2.10). Catalysed by imidazole glycerol-phosphate synthase subunit HisF: hisF (EP073_13760); imidazole glycerol-phosphate synthase subunit HisH: hisH (EP073_00630).
6) D-erythro-1-(Imidazol-4-yl)glycerol 3-phosphate <=> 3-(Imidazol-4-yl)-2-oxopropyl phosphate. D-erythro-1-(Imidazol-4-yl)glycerol 3-phosphate <=> 3-(Imidazol-4-yl)-2-oxopropyl phosphate + H2O (R03457, EC 4.2.1.19). Catalysed by imidazoleglycerol-phosphate dehydratase: hisB (EP073_00635).
7) 3-(Imidazol-4-yl)-2-oxopropyl phosphate <=> L-Histidinol phosphate. L-Histidinol phosphate + 2-Oxoglutarate <=> 3-(Imidazol-4-yl)-2-oxopropyl phosphate + L-Glutamate (R03243, EC 2.6.1.9). Catalysed by histidinol-phosphate aminotransferase: EP073_13075.
8) L-Histidinol phosphate <=> L-Histidinol. Reaction R03013. No gene is listed for this step.
9) L-Histidinol <=> L-Histidinal. L-Histidinol + NAD+ <=> L-Histidinal + NADH + H+ (R03012, EC 1.1.1.23). Catalysed by histidinol dehydrogenase: hisD (EP073_02010).
10) L-Histidinal <=> L-Histidine. L-Histidinal + H2O + NAD+ <=> L-Histidine + NADH + H+ (R01163, EC 1.1.1.23). Catalysed by histidinol dehydrogenase: hisD.

Deoxyribonucleotide biosynthesis, ADP/GDP/CDP/UDP => dATP/dGTP/dCTP/dUTP (module M00053, partly present):
1) ADP <=> dADP. dADP + Thioredoxin disulfide + H2O <=> Thioredoxin + ADP (R02017, EC 1.17.4.1). Catalysed by ribonucleoside-diphosphate reductase alpha chain: EP073_09175.
2) dADP <=> dATP. ATP + dADP <=> ADP + dATP (R01137, EC 2.7.4.6). Catalysed by nucleoside-diphosphate kinase: EP073_13190.
3) New starting compound: GDP <=> dGDP. dGDP + Thioredoxin disulfide + H2O <=> GDP + Thioredoxin (R02019, EC 1.17.4.1). Catalysed by ribonucleoside-diphosphate reductase alpha chain: EP073_09175.
4) dGDP <=> dGTP. ATP + dGDP <=> ADP + dGTP (R01857, EC 2.7.4.6). Catalysed by nucleoside-diphosphate kinase: EP073_13190.
5) New starting compound: CDP <=> dCDP. dCDP + Thioredoxin disulfide + H2O <=> Thioredoxin + CDP (R02024, EC 1.17.4.1). Catalysed by ribonucleoside-diphosphate reductase alpha chain: EP073_09175.
6) dCDP <=> dCTP. ATP + dCDP <=> ADP + dCTP (R02326, EC 2.7.4.6). Catalysed by nucleoside-diphosphate kinase: EP073_13190.
7) New starting compound: UDP <=> dUDP. dUDP + Thioredoxin disulfide + H2O <=> Thioredoxin + UDP (R02018, EC 1.17.4.1). Catalysed by ribonucleoside-diphosphate reductase alpha chain: EP073_09175.
8) dUDP <=> dUTP. ATP + dUDP <=> ADP + dUTP (R02331, EC 2.7.4.6). Catalysed by nucleoside-diphosphate kinase: EP073_13190.

Heme biosynthesis, bacteria, glutamyl-tRNA => coproporphyrin III => heme (module M00926, partly present):
1) L-Glutamyl-tRNA(Glu) <=> (S)-4-Amino-5-oxopentanoate. Reaction R04109 (EP073_02685), as in step 2 of module M00121.
2) (S)-4-Amino-5-oxopentanoate <=> 5-Aminolevulinate. Reaction R02272 (EP073_00185, hemL), as in step 3 of module M00121.
3) 5-Aminolevulinate <=> Porphobilinogen. Reaction R00036 (hemB), as in step 4 of module M00121.
4) Porphobilinogen <=> Hydroxymethylbilane. Reaction R00084 (EP073_02680), as in step 5 of module M00121.
5) Hydroxymethylbilane <=> Uroporphyrinogen III. Reaction R03165 (EP073_02675), as in step 6 of module M00121.
6) Uroporphyrinogen III <=> Coproporphyrinogen III. Reaction R03197 (hemE), as in step 7 of module M00121.
7) Coproporphyrinogen III <=> Coproporphyrin III. Coproporphyrinogen III + 3 Oxygen <=> Coproporphyrin III + 3 Hydrogen peroxide (R04178, EC 1.3.3.15). Catalysed by protoporphyrinogen/coproporphyrinogen III oxidase: hemG.
8) Coproporphyrin III <=> Fe-coproporphyrin III. Fe-coproporphyrin III + 2 H+ <=> Coproporphyrin III + Fe2+ (R11329, EC 4.99.1.9). Catalysed by protoporphyrin/coproporphyrin ferrochelatase: hemH.
9) Fe-coproporphyrin III <=> Heme. Reaction R11522. No gene is listed for this step.

Thiamine biosynthesis, prokaryotes, AIR (+ DXP/tyrosine) => TMP/TPP (module M00127, partly present):
1) Sulfur-carrier protein <=> Adenylyl-[sulfur-carrier protein]. Sulfur-carrier protein + ATP <=> Adenylyl-[sulfur-carrier protein] + Diphosphate (R07459, EC 2.7.7.73). Catalysed by sulfur carrier protein ThiS adenylyltransferase: thiF (EP073_02080).
2) Adenylyl-[sulfur-carrier protein] <=> Thiocarboxy-[sulfur-carrier protein]. Reaction R07461. No gene is listed for this step.
3) New starting compound: L-Tyrosine <=> Iminoglycine. L-Tyrosine + S-Adenosyl-L-methionine + Reduced acceptor <=> Iminoglycine + 4-Cresol + 5'-Deoxyadenosine + L-Methionine + Acceptor (R10246, EC 4.1.99.19). Catalysed by 2-iminoacetate synthase: thiH (EP073_02325).
4) 1-Deoxy-D-xylulose 5-phosphate + Iminoglycine + Thiocarboxy-[sulfur-carrier protein] <=> 2-[(2R,5Z)-2-Carboxy-4-methylthiazol-5(2H)-ylidene]ethyl phosphate. 1-Deoxy-D-xylulose 5-phosphate + Iminoglycine + Thiocarboxy-[sulfur-carrier protein] <=> 2-[(2R,5Z)-2-Carboxy-4-methylthiazol-5(2H)-ylidene]ethyl phosphate + Sulfur-carrier protein + 2 H2O (R10247, EC 2.8.1.10). Catalysed by thiazole synthase: EP073_02330.
5) 2-[(2R,5Z)-2-Carboxy-4-methylthiazol-5(2H)-ylidene]ethyl phosphate <=> 2-(2-Carboxy-4-methylthiazol-5-yl)ethyl phosphate. Reaction R09977. No gene is listed for this step.
6) New starting compound: Aminoimidazole ribotide <=> 4-Amino-2-methyl-5-(phosphooxymethyl)pyrimidine. Aminoimidazole ribotide + S-Adenosyl-L-methionine <=> 4-Amino-2-methyl-5-(phosphooxymethyl)pyrimidine + 5'-Deoxyadenosine + L-Methionine + Formate + CO (R03472, EC 4.1.99.17). Catalysed by phosphomethylpyrimidine synthase: thiC (EP073_02375).
7) 4-Amino-2-methyl-5-(phosphooxymethyl)pyrimidine <=> 4-Amino-5-hydroxymethyl-2-methylpyrimidine diphosphate. ATP + 4-Amino-2-methyl-5-(phosphooxymethyl)pyrimidine <=> ADP + 4-Amino-5-hydroxymethyl-2-methylpyrimidine diphosphate (R04509, EC 2.7.4.7). Catalysed by hydroxymethylpyrimidine/phosphomethylpyrimidine kinase: thiD (EP073_02095).
8) 4-Amino-5-hydroxymethyl-2-methylpyrimidine diphosphate + 2-(2-Carboxy-4-methylthiazol-5-yl)ethyl phosphate <=> Thiamin monophosphate. 4-Amino-5-hydroxymethyl-2-methylpyrimidine diphosphate + 2-(2-Carboxy-4-methylthiazol-5-yl)ethyl phosphate <=> Thiamin monophosphate + Diphosphate + CO2 (R10712, EC 2.5.1.3). Catalysed by thiamine-phosphate pyrophosphorylase: thiE (EP073_02380).
9) Thiamin monophosphate <=> Thiamin diphosphate. ATP + Thiamin monophosphate <=> ADP + Thiamin diphosphate (R00617, EC 2.7.4.16). Catalysed by thiamine-monophosphate kinase: thiL (EP073_02385).

De novo pyrimidine biosynthesis, glutamine (+ PRPP) => UMP (module M00051, partly present):
1) L-Glutamine <=> Carbamoyl phosphate. 2 ATP + L-Glutamine + HCO3- + H2O <=> 2 ADP + Orthophosphate + L-Glutamate + Carbamoyl phosphate (R00575, EC 6.3.5.5). Catalysed by carbamoyl-phosphate synthase large subunit: EP073_07645; carbamoyl-phosphate synthase small subunit: EP073_06285.
2) Carbamoyl phosphate <=> N-Carbamoyl-L-aspartate. Carbamoyl phosphate + L-Aspartate <=> Orthophosphate + N-Carbamoyl-L-aspartate (R01397, EC 2.1.3.2). Catalysed by aspartate carbamoyltransferase catalytic subunit: EP073_07795.
3) N-Carbamoyl-L-aspartate <=> (S)-Dihydroorotate. (S)-Dihydroorotate + H2O <=> N-Carbamoyl-L-aspartate (R01993, EC 3.5.2.3). Catalysed by dihydroorotase: EP073_07800.
4) (S)-Dihydroorotate <=> Orotate. (S)-Dihydroorotate + Fumarate <=> Orotate + Succinate (R01867, EC 1.3.98.1). Catalysed by dihydroorotate dehydrogenase (fumarate): EP073_02415. Alternatively: (S)-Dihydroorotate + NAD+ <=> Orotate + H+ + NADH (R01869, EC 1.3.1.14). Catalysed by dihydroorotate dehydrogenase electron transfer subunit: EP073_07650; dihydroorotate dehydrogenase (NAD+) catalytic subunit: EP073_07655.
5) Orotate + 5-Phospho-alpha-D-ribose 1-diphosphate <=> Orotidine 5'-phosphate. Orotidine 5'-phosphate + Diphosphate <=> Orotate + 5-Phospho-alpha-D-ribose 1-diphosphate (R01870, EC 2.4.2.10). Catalysed by orotate phosphoribosyltransferase: EP073_09265.
6) Orotidine 5'-phosphate <=> UMP. Orotidine 5'-phosphate <=> UMP + CO2 (R00965, EC 4.1.1.23). Catalysed by orotidine-5'-phosphate decarboxylase: EP073_09270.

C5 isoprenoid biosynthesis, non-mevalonate pathway (module M00096, partly present):
1) D-Glyceraldehyde 3-phosphate + Pyruvate <=> 1-Deoxy-D-xylulose 5-phosphate. Pyruvate + D-Glyceraldehyde 3-phosphate <=> 1-Deoxy-D-xylulose 5-phosphate + CO2 (R05636, EC 2.2.1.7). Catalysed by 1-deoxy-D-xylulose-5-phosphate synthase: dxs (EP073_09230).
2) 1-Deoxy-D-xylulose 5-phosphate <=> 2-C-Methyl-D-erythritol 4-phosphate. 2-C-Methyl-D-erythritol 4-phosphate + NADP+ <=> 1-Deoxy-D-xylulose 5-phosphate + NADPH + H+ (R05688, EC 1.1.1.267). Catalysed by 1-deoxy-D-xylulose-5-phosphate reductoisomerase: EP073_12705.
3) 2-C-Methyl-D-erythritol 4-phosphate <=> 4-(Cytidine 5'-diphospho)-2-C-methyl-D-erythritol. 2-C-Methyl-D-erythritol 4-phosphate + CTP <=> 4-(Cytidine 5'-diphospho)-2-C-methyl-D-erythritol + Diphosphate (R05633, EC 2.7.7.60). Catalysed by 2-C-methyl-D-erythritol 4-phosphate cytidylyltransferase: ispD (EP073_06695).
4) 4-(Cytidine 5'-diphospho)-2-C-methyl-D-erythritol <=> 2-Phospho-4-(cytidine 5'-diphospho)-2-C-methyl-D-erythritol. 4-(Cytidine 5'-diphospho)-2-C-methyl-D-erythritol + ATP <=> 2-Phospho-4-(cytidine 5'-diphospho)-2-C-methyl-D-erythritol + ADP (R05634, EC 2.7.1.148). Catalysed by 4-diphosphocytidyl-2-C-methyl-D-erythritol kinase: ispE (EP073_12895).
5) 2-Phospho-4-(cytidine 5'-diphospho)-2-C-methyl-D-erythritol <=> 2-C-Methyl-D-erythritol 2,4-cyclodiphosphate. 2-Phospho-4-(cytidine 5'-diphospho)-2-C-methyl-D-erythritol <=> 2-C-Methyl-D-erythritol 2,4-cyclodiphosphate + CMP (R05637, EC 4.6.1.12). Catalysed by 2-C-methyl-D-erythritol 2,4-cyclodiphosphate synthase: EP073_13175.
6) 2-C-Methyl-D-erythritol 2,4-cyclodiphosphate <=> 1-Hydroxy-2-methyl-2-butenyl 4-diphosphate. 2-C-Methyl-D-erythritol 2,4-cyclodiphosphate + 2 Reduced ferredoxin <=> 1-Hydroxy-2-methyl-2-butenyl 4-diphosphate + H2O + 2 Oxidized ferredoxin (R08689, EC 1.17.7.1). Catalysed by (E)-4-hydroxy-3-methylbut-2-enyl-diphosphate synthase: EP073_10035. Alternatively: 1-Hydroxy-2-methyl-2-butenyl 4-diphosphate + H2O + Oxidized flavodoxin <=> 2-C-Methyl-D-erythritol 2,4-cyclodiphosphate + Reduced flavodoxin (R10859, EC 1.17.7.3). Catalysed by (E)-4-hydroxy-3-methylbut-2-enyl-diphosphate synthase: EP073_10035.
7) 1-Hydroxy-2-methyl-2-butenyl 4-diphosphate <=> Isopentenyl diphosphate. Reaction R05884. No gene is listed for this step.
8) Isopentenyl diphosphate <=> Dimethylallyl diphosphate. Reaction R01123. No gene is listed for this step.

Cobalamin biosynthesis, aerobic, uroporphyrinogen III => precorrin 2 => cobyrinate a,c-diamide (module M00925, partly present):
1) Uroporphyrinogen III <=> Precorrin 2. Reaction R03194 (cobA), as in step 1 of module M00924.
2) Precorrin 2 <=> Precorrin 3A. S-Adenosyl-L-methionine + Precorrin 2 <=> S-Adenosyl-L-homocysteine + Precorrin 3A + H+ (R03948, EC 2.1.1.130). Catalysed by precorrin-2/cobalt-factor-2 C20-methyltransferase: cobI.
3) Precorrin 3A <=> Precorrin 3B. Reaction R05217. No gene is listed for this step.
4) Precorrin 3B <=> Precorrin 4. S-Adenosyl-L-methionine + Precorrin 3B <=> S-Adenosyl-L-homocysteine + Precorrin 4 (R05180, EC 2.1.1.131). Catalysed by precorrin-3B C17-methyltransferase / cobalt-factor III methyltransferase: cobJ.
5) Precorrin 4 <=> Precorrin 5. S-Adenosyl-L-methionine + Precorrin 4 <=> S-Adenosyl-L-homocysteine + Precorrin 5 (R05181, EC 2.1.1.133). Catalysed by precorrin-4/cobalt-precorrin-4 C11-methyltransferase: cobM.
6) Precorrin 5 <=> Precorrin 6X. Reaction R05219. No gene is listed for this step.
7) Precorrin 6X <=> Precorrin 6Y. Precorrin 6Y + NADP+ <=> Precorrin 6X + NADPH + H+ (R05150, EC 1.3.1.54). Catalysed by precorrin-6A/cobalt-precorrin-6A reductase: cobK.
8) Precorrin 6Y <=> Precorrin 8X. Reaction R05149. No gene is listed for this step.
9) Precorrin 8X <=> Hydrogenobyrinate (R05177, EC 5.4.99.61). Catalysed by precorrin-8X/cobalt-precorrin-8 methylmutase: EP073_08535.
10) Hydrogenobyrinate <=> Hydrogenobyrinate a,c diamide. Hydrogenobyrinate + 2 L-Glutamine + 2 ATP + 2 H2O <=> Hydrogenobyrinate a,c diamide + 2 Orthophosphate + 2 L-Glutamate + 2 ADP (R05224, EC 6.3.5.9). Catalysed by cobyrinic acid a,c-diamide synthase: EP073_08540.
11) Hydrogenobyrinate a,c diamide <=> Cob(II)yrinate a,c diamide. Reaction R05227. No gene is listed for this step.

PreQ1 biosynthesis, GTP => 7-Aminomethyl-7-deazaguanine (module M00988, partly present):
1) GTP <=> Formamidopyrimidine nucleoside triphosphate. Reaction R00428 (EP073_00545), as in step 1 of module M00126.
2) Formamidopyrimidine nucleoside triphosphate <=> 2,5-Diaminopyrimidine nucleoside triphosphate. Reaction R05046 (EP073_00545), as in step 2 of module M00126.
3) 2,5-Diaminopyrimidine nucleoside triphosphate <=> 2,5-Diamino-6-(5'-triphosphoryl-3',4'-trihydroxy-2'-oxopentyl)-amino-4-oxopyrimidine. Reaction R05048 (EP073_00545), as in step 3 of module M00126.
4) 2,5-Diamino-6-(5'-triphosphoryl-3',4'-trihydroxy-2'-oxopentyl)-amino-4-oxopyrimidine <=> 7,8-Dihydroneopterin 3'-triphosphate. Reaction R04639 (EP073_00545), as in step 4 of module M00126.
5) 7,8-Dihydroneopterin 3'-triphosphate <=> 6-Carboxy-5,6,7,8-tetrahydropterin. 7,8-Dihydroneopterin 3'-triphosphate + H2O <=> 6-Carboxy-5,6,7,8-tetrahydropterin + Acetaldehyde + Triphosphate (R09959, EC 4.1.2.50). Catalysed by 6-pyruvoyltetrahydropterin/6-carboxytetrahydropterin synthase: queD (EP073_06740).
6) 6-Carboxy-5,6,7,8-tetrahydropterin <=> 7-Carboxy-7-carbaguanine. 6-Carboxy-5,6,7,8-tetrahydropterin <=> 7-Carboxy-7-carbaguanine + Ammonia (R10002, EC 4.3.99.3). Catalysed by 7-carboxy-7-deazaguanine synthase: EP073_06745.
7) 7-Carboxy-7-carbaguanine <=> 7-Cyano-7-carbaguanine. 2 ATP + Ammonia + 7-Carboxy-7-carbaguanine <=> 2 AMP + 2 Diphosphate + 7-Cyano-7-carbaguanine (R09978, EC 6.3.4.20). Catalysed by 7-cyano-7-deazaguanine synthase: queC (EP073_07240).
8) 7-Cyano-7-carbaguanine <=> 7-Aminomethyl-7-carbaguanine. Reaction R07605. No gene is listed for this step.

Shikimate pathway, phosphoenolpyruvate + erythrose-4P => chorismate (module M00022, partly present):
1) Phosphoenolpyruvate + D-Erythrose 4-phosphate <=> 2-Dehydro-3-deoxy-D-arabino-heptonate 7-phosphate. Phosphoenolpyruvate + D-Erythrose 4-phosphate + H2O <=> 2-Dehydro-3-deoxy-D-arabino-heptonate 7-phosphate + Orthophosphate (R01826, EC 2.5.1.54). Catalysed by 3-deoxy-7-phosphoheptulonate synthase: aroF (EP073_13080), aroF (EP073_13770).
2) 2-Dehydro-3-deoxy-D-arabino-heptonate 7-phosphate <=> 3-Dehydroquinate. 2-Dehydro-3-deoxy-D-arabino-heptonate 7-phosphate <=> 3-Dehydroquinate + Orthophosphate (R03083, EC 4.2.3.4). Catalysed by 3-dehydroquinate synthase: aroB (EP073_12940).
3) 3-Dehydroquinate <=> 3-Dehydroshikimate. 3-Dehydroquinate <=> 3-Dehydroshikimate + H2O (R03084, EC 4.2.1.10). Catalysed by 3-dehydroquinate dehydratase II: aroQ (EP073_12930).
4) 3-Dehydroshikimate <=> Shikimate. Reaction R02413. No gene is listed for this step.
5) Shikimate <=> Shikimate 3-phosphate. ATP + Shikimate <=> ADP + Shikimate 3-phosphate (R02412, EC 2.7.1.71). Catalysed by shikimate kinase: EP073_12945.
6) Shikimate 3-phosphate <=> 5-O-(1-Carboxyvinyl)-3-phosphoshikimate. Phosphoenolpyruvate + Shikimate 3-phosphate <=> Orthophosphate + 5-O-(1-Carboxyvinyl)-3-phosphoshikimate (R03460, EC 2.5.1.19). Catalysed by 3-phosphoshikimate 1-carboxyvinyltransferase: aroA (EP073_13090).
7) 5-O-(1-Carboxyvinyl)-3-phosphoshikimate <=> Chorismate. 5-O-(1-Carboxyvinyl)-3-phosphoshikimate <=> Chorismate + Orthophosphate (R01714, EC 4.2.3.5). Catalysed by chorismate synthase: EP073_10625.

Pyrimidine deoxyribonucleotide biosynthesis, UDP => dTTP (module M00938, partly present):
1) UDP <=> dUDP. Reaction R02018 (EP073_09175), as in step 7 of module M00053.
2) dUDP <=> dUTP. Reaction R02331 (EP073_13190), as in step 8 of module M00053.
3) dUTP <=> dUMP. dUTP + H2O <=> dUMP + Diphosphate (R02100, EC 3.6.1.23). Catalysed by dUTP diphosphatase: EP073_06620.
4) dUMP <=> dTMP. 5,10-Methylenetetrahydrofolate + dUMP + NADPH + H+ <=> Tetrahydrofolate + dTMP + NADP+ (R06613, EC 2.1.1.148). Catalysed by thymidylate synthase (FAD): EP073_11710.
5) dTMP <=> dTDP. ATP + dTMP <=> ADP + dTDP (R02094, EC 2.7.4.9). Catalysed by dTMP kinase: tmk (EP073_00250).
6) dTDP <=> dTTP. ATP + dTDP <=> ADP + dTTP (R02093, EC 2.7.4.6). Catalysed by nucleoside-diphosphate kinase: EP073_13190.

Menaquinone biosynthesis, futalosine pathway (module M00930, partly present):
1) Chorismate <=> 3-[(1-Carboxyvinyl)oxy]benzoate. Chorismate <=> 3-[(1-Carboxyvinyl)oxy]benzoate + H2O (R10666, EC 4.2.1.151). Catalysed by chorismate dehydratase: EP073_09120.
2) 3-[(1-Carboxyvinyl)oxy]benzoate <=> 6-Amino-6-deoxyfutalosine. S-Adenosyl-L-methionine + 3-[(1-Carboxyvinyl)oxy]benzoate + H2O <=> 6-Amino-6-deoxyfutalosine + L-Methionine + HCO3- (R10667, EC 2.5.1.120). Catalysed by aminodeoxyfutalosine synthase: mqnE (EP073_12060).
3) 6-Amino-6-deoxyfutalosine <=> Futalosine. Reaction R10695. No gene is listed for this step.
4) Futalosine <=> Dehypoxanthine futalosine. Futalosine + H2O <=> Dehypoxanthine futalosine + Hypoxanthine (R08587, EC 3.2.2.26). Catalysed by futalosine hydrolase: EP073_09485.
5) Dehypoxanthine futalosine <=> Cyclic dehypoxanthine futalosine. Dehypoxanthine futalosine + S-Adenosyl-L-methionine <=> Cyclic dehypoxanthine futalosine + 5'-Deoxyadenosine + L-Methionine (R08588, EC 1.21.98.1). Catalysed by cyclic dehypoxanthinyl futalosine synthase: mqnC (EP073_13380).
6) Cyclic dehypoxanthine futalosine <=> 1,4-Dihydroxy-6-naphthoate. Cyclic dehypoxanthine futalosine <=> 1,4-Dihydroxy-6-naphthoate + Glycerone (R08589, EC 4.1.99.29). Catalysed by 5,8-dihydroxy-2-naphthoate synthase: EP073_07745.

Dissimilatory nitrate reduction, nitrate => ammonia (module M00530, partly present):
1) Nitrate <=> Nitrite. Nitrite + Acceptor + H2O <=> Nitrate + Reduced acceptor (R00798, EC 1.7.99.-). Catalysed by nitrate reductase / nitrite oxidoreductase, alpha subunit: EP073_10265; nitrate reductase / nitrite oxidoreductase, beta subunit: narH (EP073_10260); nitrate reductase gamma subunit: EP073_10250; nitrate reductase (cytochrome): EP073_01075. Alternatively: Nitrate + Hydroquinone <=> Nitrite + Quinone + H2O (R09497, EC 1.7.5.1). Catalysed by nitrate reductase / nitrite oxidoreductase, alpha subunit: EP073_10265; nitrate reductase / nitrite oxidoreductase, beta subunit: narH; nitrate reductase gamma subunit: EP073_10250. Alternatively: 2 Ferrocytochrome + Nitrate <=> 2 Ferricytochrome + Nitrite + H2O (R03071, EC 1.9.6.1). Catalysed by nitrate reductase (cytochrome): EP073_01075.
2) Nitrite <=> Ammonia. Ammonia + 2 H2O + 6 Ferricytochrome c <=> Nitrite + 6 Ferrocytochrome c + 6 H+ (R05712, EC 1.7.2.2). Catalysed by nitrite reductase (cytochrome c-552): EP073_03580.

Molybdenum cofactor biosynthesis, GTP => molybdenum cofactor (module M00880, partly present):
1) GTP <=> (8S)-3',8-Cyclo-7,8-dihydroguanosine 5'-triphosphate. GTP + S-Adenosyl-L-methionine + Reduced acceptor <=> (8S)-3',8-Cyclo-7,8-dihydroguanosine 5'-triphosphate + 5'-Deoxyadenosine + L-Methionine + Acceptor (R09394, EC 4.1.99.22). Catalysed by GTP 3',8-cyclase: moaA (EP073_01195).
2) (8S)-3',8-Cyclo-7,8-dihydroguanosine 5'-triphosphate <=> Precursor Z. (8S)-3',8-Cyclo-7,8-dihydroguanosine 5'-triphosphate + H2O <=> Precursor Z + Diphosphate (R11372, EC 4.6.1.17). Catalysed by cyclic pyranopterin monophosphate synthase: moaC (EP073_12865).
3) Precursor Z <=> Molybdopterin. Reaction R09395. No gene is listed for this step.
4) Molybdopterin <=> Adenylated molybdopterin. ATP + Molybdopterin <=> Diphosphate + Adenylated molybdopterin (R09726, EC 2.7.7.75). Catalysed by molybdopterin adenylyltransferase: EP073_00245.
5) Adenylated molybdopterin <=> Molybdoenzyme molybdenum cofactor. Adenylated molybdopterin + Molybdate <=> Molybdoenzyme molybdenum cofactor + AMP + H2O (R09735, EC 2.10.1.1). Catalysed by molybdopterin molybdotransferase: EP073_11220.

Adenine ribonucleotide degradation, AMP => Urate (module M00958, partly present):
1) AMP <=> IMP. Reaction R00181. No gene is listed for this step.
2) IMP <=> Inosine. IMP + H2O <=> Inosine + Orthophosphate (R01126, EC 3.1.3.5). Catalysed by 5'/3'-nucleotidase: surE (EP073_05745); 5'-nucleotidase / UDP-sugar diphosphatase: EP073_06935, nadN (EP073_07825).
3) From the substrate of step 1: AMP <=> Adenosine. AMP + H2O <=> Adenosine + Orthophosphate (R00183, EC 3.1.3.5). Catalysed by 5'/3'-nucleotidase: surE; 5'-nucleotidase / UDP-sugar diphosphatase: EP073_06935, nadN.
4) Adenosine <=> Inosine. Adenosine + H2O <=> Inosine + Ammonia (R01560, EC 3.5.4.4). Catalysed by purine-nucleoside/S-methyl-5'-thioadenosine phosphorylase / adenosine deaminase: EP073_06675.
5) Inosine <=> Hypoxanthine. Inosine + Orthophosphate <=> Hypoxanthine + alpha-D-Ribose 1-phosphate (R01863, EC 2.4.2.1). Catalysed by purine-nucleoside/S-methyl-5'-thioadenosine phosphorylase / adenosine deaminase: EP073_06675; purine/pyrimidine-nucleoside phosphorylase: EP073_08720.
6) Hypoxanthine <=> Xanthine. Reaction R01768 or R01769. No gene is listed for this step.
7) Xanthine <=> Urate. Reaction R02103 or R02107. No gene is listed for this step.

Tyrosine biosynthesis, chorismate => HPP => tyrosine (module M00025, partly present):
1) Chorismate <=> Prephenate (R01715, EC 5.4.99.5). Catalysed by chorismate mutase / prephenate dehydratase: pheA (EP073_13070).
2) Prephenate <=> 3-(4-Hydroxyphenyl)pyruvate. Prephenate + NAD+ <=> 3-(4-Hydroxyphenyl)pyruvate + CO2 + NADH + H+ (R01728, EC 1.3.1.12). Catalysed by prephenate dehydrogenase: EP073_13085.
3) 3-(4-Hydroxyphenyl)pyruvate <=> L-Tyrosine. L-Tyrosine + 2-Oxoglutarate <=> 3-(4-Hydroxyphenyl)pyruvate + L-Glutamate (R00734, EC 2.6.1.1, 2.6.1.9). Catalysed by aspartate aminotransferase: EP073_06940; histidinol-phosphate aminotransferase: EP073_13075.

C10-C20 isoprenoid biosynthesis, bacteria (module M00364, partly present):
1) Dimethylallyl diphosphate + Isopentenyl diphosphate <=> Geranyl diphosphate. Dimethylallyl diphosphate + Isopentenyl diphosphate <=> Diphosphate + Geranyl diphosphate (R01658, EC 2.5.1.1). Catalysed by geranylgeranyl diphosphate synthase, type II: EP073_09235.
2) Geranyl diphosphate + Isopentenyl diphosphate <=> trans,trans-Farnesyl diphosphate. Geranyl diphosphate + Isopentenyl diphosphate <=> Diphosphate + trans,trans-Farnesyl diphosphate (R02003, EC 2.5.1.10). Catalysed by geranylgeranyl diphosphate synthase, type II: EP073_09235.
3) trans,trans-Farnesyl diphosphate + Isopentenyl diphosphate <=> Geranylgeranyl diphosphate. trans,trans-Farnesyl diphosphate + Isopentenyl diphosphate <=> Diphosphate + Geranylgeranyl diphosphate (R02061, EC 2.5.1.29). Catalysed by geranylgeranyl diphosphate synthase, type II: EP073_09235.

C1-unit interconversion, prokaryotes (module M00140, partly present):
1) Tetrahydrofolate <=> 5,10-Methylenetetrahydrofolate. 5,10-Methylenetetrahydrofolate + Glycine + H2O <=> Tetrahydrofolate + L-Serine (R00945, EC 2.1.2.1). Catalysed by glycine hydroxymethyltransferase: EP073_03840.
2) 5,10-Methylenetetrahydrofolate <=> 5,10-Methenyltetrahydrofolate. 5,10-Methylenetetrahydrofolate + NADP+ <=> 5,10-Methenyltetrahydrofolate + NADPH (R01220, EC 1.5.1.5). Catalysed by methylenetetrahydrofolate dehydrogenase (NADP+) / methenyltetrahydrofolate cyclohydrolase: folD (EP073_00705).
3) 5,10-Methenyltetrahydrofolate <=> 10-Formyltetrahydrofolate. 5,10-Methenyltetrahydrofolate + H2O <=> 10-Formyltetrahydrofolate + H+ (R01655, EC 3.5.4.9). Catalysed by methylenetetrahydrofolate dehydrogenase (NADP+) / methenyltetrahydrofolate cyclohydrolase: folD.
4) 10-Formyltetrahydrofolate <=> Tetrahydrofolate. Reaction R00943. No gene is listed for this step.

Propanoyl-CoA metabolism, propanoyl-CoA => succinyl-CoA (module M00741, partly present):
1) Propanoyl-CoA <=> (S)-Methylmalonyl-CoA. ATP + Propanoyl-CoA + HCO3- <=> ADP + Orthophosphate + (S)-Methylmalonyl-CoA (R01859, EC 6.4.1.3). Catalysed by propionyl-CoA carboxylase beta subunit: EP073_09480.
2) (S)-Methylmalonyl-CoA <=> (R)-Methylmalonyl-CoA. (R)-Methylmalonyl-CoA <=> (S)-Methylmalonyl-CoA (R02765, EC 5.1.99.1). Catalysed by methylmalonyl-CoA/ethylmalonyl-CoA epimerase: mce (EP073_00110).
3) (R)-Methylmalonyl-CoA <=> Succinyl-CoA (R00833, EC 5.4.99.2). Catalysed by methylmalonyl-CoA mutase: EP073_09465.

Assimilatory sulfate reduction, sulfate => H2S (module M00176, partly present):
1) Sulfate <=> Adenylyl sulfate. ATP + Sulfate <=> Diphosphate + Adenylyl sulfate (R00529, EC 2.7.7.4). Catalysed by sulfate adenylyltransferase subunit 1: EP073_05225; sulfate adenylyltransferase subunit 2: cysD (EP073_05220).
2) Adenylyl sulfate <=> 3'-Phosphoadenylyl sulfate. Reaction R00509. No gene is listed for this step.
3) 3'-Phosphoadenylyl sulfate <=> Sulfite. Thioredoxin + 3'-Phosphoadenylyl sulfate <=> Thioredoxin disulfide + Sulfite + Adenosine 3',5'-bisphosphate (R02021, EC 1.8.4.8). Catalysed by phosphoadenosine phosphosulfate reductase: EP073_05215.
4) Sulfite <=> Hydrogen sulfide. Hydrogen sulfide + 6 Oxidized ferredoxin + 3 H2O <=> Sulfite + 6 Reduced ferredoxin + 6 H+ (R00859, EC 1.8.7.1). Catalysed by sulfite reductase (ferredoxin): EP073_05230.

Isoleucine biosynthesis, pyruvate => 2-oxobutanoate (module M00535, partly present):
1) Pyruvate <=> (R)-2-Methylmalate. Reaction R07399. No gene is listed for this step.
2) (R)-2-Methylmalate <=> 2-Methylmaleate. (R)-2-Methylmalate <=> 2-Methylmaleate + H2O (R03896, EC 4.2.1.35). Catalysed by 3-isopropylmalate/(R)-2-methylmalate dehydratase large subunit: leuC; 3-isopropylmalate/(R)-2-methylmalate dehydratase small subunit: leuD.
3) 2-Methylmaleate <=> D-erythro-3-Methylmalate. 2-Methylmaleate + H2O <=> D-erythro-3-Methylmalate (R03898, EC 4.2.1.35). Catalysed by 3-isopropylmalate/(R)-2-methylmalate dehydratase large subunit: leuC; 3-isopropylmalate/(R)-2-methylmalate dehydratase small subunit: leuD.
4) D-erythro-3-Methylmalate <=> 2-Oxobutanoate. 2-Oxobutanoate + CO2 + NADH + H+ <=> D-erythro-3-Methylmalate + NAD+ (R00994, EC 1.1.1.85). Catalysed by 3-isopropylmalate dehydrogenase: leuB.

Glycogen biosynthesis, glucose-1P => glycogen/starch (module M00854, partly present):
1) D-Glucose 1-phosphate <=> UDP-glucose. Reaction R00289 (galU), as in step 3 of module M00549.
2) UDP-glucose <=> Amylose. Reaction R00292. No gene is listed for this step.
3) From the substrate of step 1: D-Glucose 1-phosphate <=> ADP-glucose. Reaction R00948. No gene is listed for this step.
4) ADP-glucose <=> Amylose. ADP-glucose + Amylose <=> ADP + Amylose (R02421, EC 2.4.1.21). Catalysed by starch synthase: EP073_02060, EP073_13450.
5) Amylose <=> Starch (R02110, EC 2.4.1.18). Catalysed by 1,4-alpha-glucan branching enzyme: EP073_13440.

Thiamine salvage pathway, HMP/HET => TMP (module M00899, partly present):
1) 5-(2-Hydroxyethyl)-4-methylthiazole <=> 4-Methyl-5-(2-phosphooxyethyl)thiazole. Reaction R04448. No gene is listed for this step.
2) New starting compound: 4-Amino-5-hydroxymethyl-2-methylpyrimidine <=> 4-Amino-2-methyl-5-(phosphooxymethyl)pyrimidine. ATP + 4-Amino-5-hydroxymethyl-2-methylpyrimidine <=> ADP + 4-Amino-2-methyl-5-(phosphooxymethyl)pyrimidine (R03471, EC 2.7.1.49). Catalysed by hydroxymethylpyrimidine/phosphomethylpyrimidine kinase: thiD.
3) 4-Amino-2-methyl-5-(phosphooxymethyl)pyrimidine <=> 4-Amino-5-hydroxymethyl-2-methylpyrimidine diphosphate. Reaction R04509 (thiD), as in step 7 of module M00127.
4) 4-Amino-5-hydroxymethyl-2-methylpyrimidine diphosphate + 4-Methyl-5-(2-phosphooxyethyl)thiazole <=> Thiamin monophosphate. 4-Amino-5-hydroxymethyl-2-methylpyrimidine diphosphate + 4-Methyl-5-(2-phosphooxyethyl)thiazole <=> Diphosphate + Thiamin monophosphate (R03223, EC 2.5.1.3). Catalysed by thiamine-phosphate pyrophosphorylase: thiE.

GDP-D-Rha4N biosynthesis, Fru-6P => GDP-D-Rha4N (module M01006, partly present):
1) D-Fructose 6-phosphate <=> D-Mannose 6-phosphate. Reaction R00772. No gene is listed for this step.
2) D-Mannose 6-phosphate <=> D-Mannose 1-phosphate (R01818, EC 5.4.2.8). Catalysed by phosphomannomutase / phosphoglucomutase: EP073_10030; mannose-1-phosphate guanylyltransferase / phosphomannomutase: EP073_13470.
3) D-Mannose 1-phosphate <=> GDP-mannose. GTP + D-Mannose 1-phosphate <=> Diphosphate + GDP-mannose (R00885, EC 2.7.7.13). Catalysed by mannose-1-phosphate guanylyltransferase: EP073_12445; mannose-1-phosphate guanylyltransferase / phosphomannomutase: EP073_13470.
4) GDP-mannose <=> GDP-4-dehydro-6-deoxy-D-mannose. Reaction R00888 (gmd), as in step 1 of module M01016.
5) GDP-4-dehydro-6-deoxy-D-mannose <=> GDP-4-amino-4,6-dideoxy-alpha-D-mannose. Reaction R10460. No gene is listed for this step.

CMP-Pse5Ac7Ac biosynthesis, UDP-GlcNAc => CMP-Pse5Ac7Ac (module M01007, partly present):
1) UDP-N-acetyl-alpha-D-glucosamine <=> UDP-2-acetamido-2,6-dideoxy-beta-L-arabino-hexos-4-ulose. UDP-N-acetyl-alpha-D-glucosamine <=> UDP-2-acetamido-2,6-dideoxy-beta-L-arabino-hexos-4-ulose + H2O (R09697, EC 4.2.1.115). Catalysed by UDP-N-acetylglucosamine 4,6-dehydratase: pseB (EP073_12665).
2) UDP-2-acetamido-2,6-dideoxy-beta-L-arabino-hexos-4-ulose <=> UDP-4-amino-4,6-dideoxy-N-acetyl-beta-L-altrosamine. Reaction R09825. No gene is listed for this step.
3) UDP-4-amino-4,6-dideoxy-N-acetyl-beta-L-altrosamine <=> UDP-2,4-bis(acetamido)-2,4,6-trideoxy-beta-L-altropyranose. Reaction R09842. No gene is listed for this step.
4) UDP-2,4-bis(acetamido)-2,4,6-trideoxy-beta-L-altropyranose <=> 2,4-Bis(acetamido)-2,4,6-trideoxy-beta-L-altropyranose. UDP-2,4-bis(acetamido)-2,4,6-trideoxy-beta-L-altropyranose + H2O <=> 2,4-Bis(acetamido)-2,4,6-trideoxy-beta-L-altropyranose + UDP (R09834, EC 3.6.1.57). Catalysed by UDP-2,4-diacetamido-2,4,6-trideoxy-beta-L-altropyranose hydrolase: EP073_12680.
5) 2,4-Bis(acetamido)-2,4,6-trideoxy-beta-L-altropyranose <=> Pseudaminic acid. 2,4-Bis(acetamido)-2,4,6-trideoxy-beta-L-altropyranose + Phosphoenolpyruvate + H2O <=> Pseudaminic acid + Orthophosphate (R09841, EC 2.5.1.97). Catalysed by pseudaminic acid synthase: pseI (EP073_12670).
6) Pseudaminic acid <=> CMP-pseudaminic acid. Reaction R09843. No gene is listed for this step.

Methionine degradation (module M00035, partly present):
1) L-Methionine <=> S-Adenosyl-L-methionine. Orthophosphate + Diphosphate + S-Adenosyl-L-methionine <=> ATP + L-Methionine + H2O (R00177, EC 2.5.1.6). Catalysed by S-adenosylmethionine synthetase: EP073_07545.
2) S-Adenosyl-L-methionine <=> S-Adenosyl-L-homocysteine. Reaction R04858. No gene is listed for this step.
3) S-Adenosyl-L-homocysteine <=> L-Homocysteine. S-Adenosyl-L-homocysteine + H2O <=> Adenosine + L-Homocysteine (R00192, EC 3.13.2.1). Catalysed by adenosylhomocysteinase: EP073_07550.
4) L-Serine + L-Homocysteine <=> L-Cystathionine. Reaction R01290. No gene is listed for this step.

Polyamine biosynthesis, arginine => agmatine => putrescine => spermidine (module M00133, partly present):
1) L-Arginine <=> Agmatine. L-Arginine <=> Agmatine + CO2 (R00566, EC 4.1.1.19). Catalysed by arginine decarboxylase: speA (EP073_13650).
2) Agmatine <=> Putrescine. Agmatine + H2O <=> Putrescine + Urea (R01157, EC 3.5.3.11). Catalysed by agmatinase: speB (EP073_07890).
3) New starting compound: S-Adenosyl-L-methionine <=> S-Adenosylmethioninamine. Reaction R00178. No gene is listed for this step.
4) S-Adenosylmethioninamine + Putrescine <=> Spermidine. Reaction R01920. No gene is listed for this step.

Galactose degradation, Leloir pathway, galactose => alpha-D-glucose-1P (module M00632, partly present):
1) D-Galactose <=> alpha-D-Galactose. Reaction R10619. No gene is listed for this step.
2) alpha-D-Galactose <=> alpha-D-Galactose 1-phosphate. Reaction R01092. No gene is listed for this step.
3) alpha-D-Galactose 1-phosphate + UDP-glucose <=> UDP-alpha-D-galactose + D-Glucose 1-phosphate. UDP-glucose + alpha-D-Galactose 1-phosphate <=> D-Glucose 1-phosphate + UDP-alpha-D-galactose (R00955, EC 2.7.7.12). Catalysed by UDPglucose--hexose-1-phosphate uridylyltransferase: galT (EP073_13455).
4) UDP-alpha-D-galactose <=> UDP-glucose. UDP-glucose <=> UDP-alpha-D-galactose (R00291, EC 5.1.3.2). Catalysed by UDP-glucose 4-epimerase: galE (EP073_12430).

Glycogen degradation, glycogen => glucose-6P (module M00855, partly present):
1) Starch <=> D-Glucose 1-phosphate. Starch + Orthophosphate <=> Amylose + D-Glucose 1-phosphate (R02111, EC 2.4.1.1). Catalysed by glycogen phosphorylase: glgP (EP073_06650); 4-alpha-glucanotransferase: EP073_13460.
2) D-Glucose 1-phosphate <=> D-Glucose 6-phosphate (R08639, EC 5.4.2.2). Catalysed by phosphomannomutase / phosphoglucomutase: EP073_10030.

Guanine ribonucleotide degradation, GMP => Urate (module M00959, partly present):
1) GMP <=> Guanosine. GMP + H2O <=> Guanosine + Orthophosphate (R01227, EC 3.1.3.5). Catalysed by 5'/3'-nucleotidase: surE; 5'-nucleotidase / UDP-sugar diphosphatase: EP073_06935, nadN.
2) Guanosine <=> Guanine. Guanosine + Orthophosphate <=> Guanine + alpha-D-Ribose 1-phosphate (R02147, EC 2.4.2.1). Catalysed by purine-nucleoside/S-methyl-5'-thioadenosine phosphorylase / adenosine deaminase: EP073_06675; purine/pyrimidine-nucleoside phosphorylase: EP073_08720.
3) Guanine <=> Xanthine. Reaction R01676. No gene is listed for this step.
4) Xanthine <=> Urate. Reaction R02103 or R02107. No gene is listed for this step.

GDP-DDmanHep biosynthesis, sedoheptulose-7P => GDP-DDmanHep (module M01028, partly present):
1) Sedoheptulose 7-phosphate <=> D-glycero-alpha-D-manno-Heptose 7-phosphate (R09769, EC 5.3.1.28). Catalysed by D-sedoheptulose 7-phosphate isomerase: EP073_00440, EP073_01375.
2) D-glycero-alpha-D-manno-Heptose 7-phosphate <=> D-glycero-alpha-D-manno-Heptose 1,7-bisphosphate. Reaction R09770. No gene is listed for this step.
3) D-glycero-alpha-D-manno-Heptose 1,7-bisphosphate <=> D-glycero-alpha-D-manno-Heptose 1-phosphate. D-glycero-alpha-D-manno-Heptose 1,7-bisphosphate + H2O <=> D-glycero-alpha-D-manno-Heptose 1-phosphate + Orthophosphate (R09771, EC 3.1.3.83). Catalysed by D-glycero-D-manno-heptose 1,7-bisphosphate phosphatase: EP073_12570.
4) D-glycero-alpha-D-manno-Heptose 1-phosphate <=> GDP-D-glycero-alpha-D-manno-heptose. Reaction R09772. No gene is listed for this step.

Further reactions:
  Crotonoyl-CoA <=> (S)-3-Hydroxybutanoyl-CoA. (S)-3-Hydroxybutanoyl-CoA <=> Crotonoyl-CoA + H2O (R03026, EC 4.2.1.150). Catalysed by short-chain-enoyl-CoA hydratase: EP073_02485, EP073_02490.
  Propenoyl-CoA <=> Propanoyl-CoA. Propanoyl-CoA + NADP+ <=> Propenoyl-CoA + NADPH + H+ (R00919, EC 1.3.1.-). Catalysed by acrylyl-CoA reductase (NADPH): EP073_02570.
  2-Hydroxymuconate <=> gamma-Oxalocrotonate (R03966, EC 5.3.2.6). Catalysed by 4-oxalocrotonate tautomerase: EP073_11300.
